SRR9220470.asm1 (Gibbons-Lab/2021_microbiome_course_data): Transport of unknown mechanism
Organism: an organism or community that the file does not name
6 reactions.
The model file names no subsystems; reactions are grouped by the subsystem or pathway that their identifiers have in BiGG, VMH, KEGG or MetaCyc, so a group may be only a fragment of its pathway.

1. Acetamide transport, extracellular
   Acetamide [extracellular space] => Acetamide [cytosol]
   MetaNetX MNXR95496

2. Release of biotin across the basolatral membrane
   Biotin [cytosol] <=> Biotin [extracellular space]
   Rhea 28458, 28459; MetaNetX MNXR96333

3. DHPt
   4,5-dihydroxy-2,3-pentanedione [cytosol] => 4,5-dihydroxy-2,3-pentanedione [extracellular space]

4. IBTOLt
   Isobutanol [cytosol] => Isobutanol [extracellular space]

5. Transport of (R)-Pantothenate
   (R)-Pantothenate [extracellular space] <=> (R)-Pantothenate [cytosol]
   Rhea 34975, 34976; MetaNetX MNXR103051

6. Thiamine transprot (passive - red blood cell)
   Thiamin [extracellular space] <=> Thiamin [cytosol]
   MetaNetX MNXR131128